# Polycyclic aromatic hydrocarbon degradation - Bradyrhizobium sp. Ash2021
KEGG pathway braa00624
Organism: Bradyrhizobium sp. Ash2021 (Prokaryotes > Bacteria > Alphaproteobacteria > Bradyrhizobium)
Derived from the reference map by orthology, which does not show that the pathway is active here.
Only part of this genome's gene assignments is listed here.
Class: Metabolism > Xenobiotics biodegradation and metabolism

Reactions
- Phthalate => cis-4,5-Dihydroxycyclohexa-1(6),2-diene-1,2-dicarboxylate. Phthalate + Oxygen + NADH + H+ <=> cis-4,5-Dihydroxycyclohexa-1(6),2-diene-1,2-dicarboxylate + NAD+ (R03630, EC 1.14.12.7). Catalysed by phthalate 4,5-dioxygenase: NL528_44150.
- 3,4-Dihydroxybenzoate => 3-Carboxy-cis,cis-muconate. 3,4-Dihydroxybenzoate + Oxygen <=> 3-Carboxy-cis,cis-muconate (R01631, EC 1.13.11.3). Catalysed by protocatechuate 3,4-dioxygenase, alpha subunit: pcaG (NL528_44205); protocatechuate 3,4-dioxygenase, beta subunit: pcaH (NL528_44210).
